One subsystem of BPE_RA11 (Devlin-Moyer/macaw), a genome-scale metabolic model of an organism or community that the file does not name: 3 reactions and 1 gene.

1. dimethylallyltranstransferase;geranyl diphosphate synthase;geranylpyrophosphate synthase;geranyl pyrophosphate synthase;dimethylallyltransferase, EC 2.5.1.1
   dimethylallyl diphosphate + isopentenyl diphosphate ⇌ geranyl diphosphate + diphosphate  (system)
   Genes: BP2799

2. omega,E,E-farnesyl diphosphate synthase;farnesyl pyrophosphate synthase, EC 2.5.1.10
   isopentenyl diphosphate + geranyl diphosphate → (2E,6E)-farnesyl diphosphate + diphosphate  (system)
   Genes: BP2799

3. geranylgeranyl diohosphate synthase;geranylgeranyl diphosphate synthase;farnesyltranstransferase;geranylgeranyl pyrophosphate synthase;omega,E,E,E-geranyl-geranyl diphosphate synthase;fusicoccadiene synthase, EC 2.5.1.29
   isopentenyl diphosphate + (2E,6E)-farnesyl diphosphate → geranylgeranyl diphosphate + diphosphate  (system)
   Genes: BP2799

Subsystem: stellatic acid biosynthesis